119856.8 (emmamglass/PATHGENN): One carbon pool by folate
Organism: Francisella tularensis subsp. tularensis
12 reactions and 12 genes.
The model file names no subsystems; reactions are grouped by the subsystem or pathway that their identifiers have in BiGG, VMH, KEGG or MetaCyc, so a group may be only a fragment of its pathway.
Identifiers like bsed:DN745_17140 are KEGG genes, often of other species, which seem to stand in for this genome's matching genes.

1. RXN-6321 (rxn24149_c), EC 2.1.2.10
   5-Formyltetrahydrofolate + H+ -> 5-10-Methenyltetrahydrofolate + H2O  (cytosol)
   Genes: bsed:DN745_17140 or ftd:AS84_179

2. Methenyltetrahydrofolate Cyclohydrolase (rxn35246_c), EC 3.5.4.9
   H+ + 10-Formyltetrahydrofolate <-> H2O + 5-10-Methenyltetrahydrofolate  (cytosol)
   Genes: fna:OOM_0403 or fty:CH70_1660

3. Methylenetetrahydrofolate Dehydrogenase (Nadp+) (rxn32777_c), EC 1.5.1.5
   NADPH + 5-10-Methenyltetrahydrofolate <-> NADP + 5-10-Methylenetetrahydrofolate  (cytosol)
   Genes: fna:OOM_0403 or fty:CH70_1660

4. N2-Formyl-N1-(5-phospho-D-ribosyl)glycinamide formyltransferase (rxn35343_c), EC 2.1.2.2
   2 H+ + Tetrahydrofolate + N-Formyl-GAR <-> H2O + 5-10-Methenyltetrahydrofolate + GAR  (cytosol)
   Genes: ftd:AS84_742 or ftu:FTT_0895

5. 10-Formyltetrahydrofolate:L-methionyl-tRNA N-formyltransferase (rxn30128_c), EC 2.1.2.9
   L-Methionyl-tRNA + 10-Formyltetrahydrofolate <-> N-Formylmethionyl-tRNA + H+ + Tetrahydrofolate  (cytosol)
   Genes: ftd:AS84_1737 or bbgw:UT28_C0001G0808 or ean:Eab7_1776

6. 5,6,7,8-Tetrahydrofolate:Nadp+ Oxidoreductase (rxn12649_c), EC 1.5.1.3
   Folate + 2 NADPH + 2 H+ <-> 2 NADP + Tetrahydrofolate  (cytosol)
   Genes: fty:CH70_1860 or this:HZT40_08735

7. 5,6,7,8-tetrahydrofolate:NADP+ oxidoreductase (rxn30104_c), EC 1.5.1.3
   NADP + Tetrahydrofolate <-> NADPH + H+ + Dihydrofolate  (cytosol)
   Genes: fty:CH70_1860 or this:HZT40_08735

8. Dihydrofolate:NAD+ oxidoreductase (rxn01601_c), EC 1.5.1.3
   NAD + Dihydrofolate <-> NADH + H+ + Folate  (cytosol)
   Genes: fty:CH70_1860 or this:HZT40_08735

9. 5,6,7,8-Tetrahydrofolate:NAD+ oxidoreductase (rxn14120_c), EC 1.5.1.3
   2 NAD + Tetrahydrofolate <-> 2 NADH + 2 H+ + Folate  (cytosol)
   Genes: fty:CH70_1860 or this:HZT40_08735

10. Dihydrofolate:NADP+ oxidoreductase (rxn01602_c), EC 1.5.1.3
   NADP + Dihydrofolate <-> NADPH + H+ + Folate  (cytosol)
   Genes: fty:CH70_1860 or this:HZT40_08735

11. 5,6,7,8-Tetrahydrofolate:NAD+ oxidoreductase (rxn32434_c), EC 1.5.1.3
   NADH + H+ + Dihydrofolate <-> NAD + Tetrahydrofolate  (cytosol)
   Genes: fty:CH70_1860 or this:HZT40_08735

12. 5-Formyltetrahydrofolate Cyclo-Ligase (rxn32228_c), EC 6.3.3.2
   ATP + 5-Formyltetrahydrofolate -> ADP + Phosphate + 5-10-Methenyltetrahydrofolate  (cytosol)
   Genes: ftn:FTN_1239